AGORA2 Enterococcus faecalis B56765: Purine catabolism
Organism: Enterococcus faecalis B56765
12 reactions and 12 genes.

reaction | equation | compartment | EC | gene rule | PMID
5AIZCDC: 5aizc decarboxylase | 5-amino-1-(5-phospho-D-ribosyl)imidazole-4-carboxylate + H+ → 5-amino-1-(5-phospho-D-ribosyl)imidazole + CO2 | cytosol | 4.1.1.21 | ((Q97_RS09270 or Q97_RS07160) and Q97_RS09265) or (Q97_RS07160 or Q97_RS09270) or Q97_RS09265 | -
ADA: Adenosine Deaminase | Adenosine + H2O + H+ → Inosine + Ammonium | cytosol | 3.5.4.4 | Q97_RS19935 | -
PUNP5: Purine-Nucleoside Phosphorylase (Inosine) | Inosine + phosphate ⇌ Hypoxanthine + alpha-D-Ribose 1-phosphate | cytosol | 2.4.2.1, 2.4.2.15 | Q97_RS20005 or Q97_RS20000 | -
PUNP6: Purine-Nucleoside Phosphorylase (Deoxyinosine) | Deoxyinosine + phosphate ⇌ 2-Deoxy-D-ribose 1-phosphate + Hypoxanthine | cytosol | 2.4.2.1, 2.4.2.4 | Q97_RS20005 or Q97_RS20000 | -
PUNP2: Purine-Nucleoside Phosphorylase (Deoxyadenosine) | 2-deoxyadenosine + phosphate ⇌ 2-Deoxy-D-ribose 1-phosphate + Adenine | cytosol | 2.4.2.1 | Q97_RS20000 or Q97_RS20005 | -
PUNP4: Purine-Nucleoside Phosphorylase (Deoxyguanosine) | Deoxyguanosine + phosphate ⇌ 2-Deoxy-D-ribose 1-phosphate + Guanine | cytosol | 2.4.2.1, 2.4.2.4 | Q97_RS20000 or Q97_RS20005 | -
PUNP3: Purine-Nucleoside Phosphorylase (Guanosine) | Guanosine + phosphate ⇌ Guanine + alpha-D-Ribose 1-phosphate | cytosol | 2.4.2.1, 2.4.2.15 | Q97_RS20000 or Q97_RS20005 | -
ADNUC: adenosine hydrolase | Adenosine + H2O → Adenine + D-ribose | cytosol | 3.2.2.8 | Q97_RS08750 | -
ALLTN: allantoinase | Allantoin + H2O → allantoate + H+ | cytosol | 3.5.2.5 | Q97_RS18275 | -
NTD11: 5-Nucleotidase (IMP) | H2O + IMP → Inosine + phosphate | cytosol | 3.1.3.5, 3.1.3.99 | Q97_RS19595 | -
XPPT: xanthine phosphoribosyltransferase | 5-Phospho-alpha-D-ribose 1-diphosphate + Xanthine → Diphosphate + Xanthosine 5-phosphate | cytosol | 2.4.2.22, 2.4.2.8 | Q97_RS20360 or Q97_RS07145 | -
r0502: Xanthine:NAD+ Oxidoreductase | H2O + NAD+ + Xanthine → H+ + NADH + Urate | cytosol | 1.17.1.4 | Q97_RS06155 and unknown gene and Q97_RS06155 | -

Genes: Q97_RS09270, Q97_RS07160, Q97_RS09265, Q97_RS19935, Q97_RS08750, Q97_RS18275, Q97_RS19595, Q97_RS20000, Q97_RS20005, Q97_RS20360, Q97_RS07145, Q97_RS06155